One subsystem of AGORA2 Salmonella enterica subsp enterica serovar Agona str 61 O 08, a genome-scale metabolic model of Salmonella enterica subsp enterica serovar Agona str 61 O 08, version 2.01: 5 reactions and 6 genes.

reaction | equation | compartment | EC | gene rule | PMID
Dimethylallyltranstransferase | Dimethylallyl diphosphate + Isopentenyl diphosphate -> Geranyl diphosphate + Diphosphate | cytosol | 2.5.1.1 | (SA61_RS14395 or WP_001047354.1) and unknown gene and (SA61_RS18900 or WP_000348074.1) and unknown gene | -
Geranyltranstransferase | Geranyl diphosphate + Isopentenyl diphosphate -> Farnesyl diphosphate + Diphosphate | cytosol | 2.5.1.10 | ((WP_001047354.1 or SA61_RS14395) and unknown gene and (SA61_RS18900 or WP_000348074.1) and unknown gene) or (WP_000348074.1 or SA61_RS18900) | -
Farnesyltranstransferase | Farnesyl diphosphate + Isopentenyl diphosphate -> 2-trans,6-trans,10-trans-geranylgeranyl diphosphate(3-) + Diphosphate | cytosol | 2.5.1.29 | WP_001047354.1 or SA61_RS14395 | -
Farnesyltranstransferase (Trans, Trans, Cis-Geranylgeranyl Diphosphate-Generating) | Farnesyl diphosphate + Isopentenyl diphosphate -> Diphosphate + trans,trans,cis-Geranylgeranyl diphosphate | cytosol | 2.5.1.- | SA61_RS26875 | -
Squalene epoxidase (nad[c]) | H+ + NADH + O2 + squalene -> (S)-2,3-epoxysqualene + H2O + NAD+ | cytosol | - | WP_000826828.1 | -

Genes: SA61_RS14395, WP_001047354.1, SA61_RS18900, WP_000348074.1, SA61_RS26875, WP_000826828.1

Subsystem: Cholesterol metabolism